Pathway: Phenylalanine, tyrosine and tryptophan biosynthesis - Clostridium kluyveri NBRC 12016
KEGG pathway ckr00400
Organism: Clostridium kluyveri NBRC 12016 (Prokaryotes > Bacteria > Clostridia > Clostridium)
The steps and any description are KEGG's general ones. This genome's genes are matched to them by orthology.
Class: Metabolism > Amino acid metabolism

## Tryptophan biosynthesis, chorismate => tryptophan (module M00023, complete in this genome)
(1) Chorismate => Anthranilate. Chorismate + Ammonia <=> Anthranilate + Pyruvate + H2O (R00985, EC 4.1.3.27). Catalysed by anthranilate synthase component I: CKR_1170; anthranilate synthase component II: CKR_1171. Alternatively: Chorismate + L-Glutamine <=> Anthranilate + Pyruvate + L-Glutamate (R00986, EC 4.1.3.27). Catalysed by anthranilate synthase component I: CKR_1170; anthranilate synthase component II: CKR_1171.
(2) Anthranilate <=> N-(5-Phospho-D-ribosyl)anthranilate. N-(5-Phospho-D-ribosyl)anthranilate + Diphosphate <=> Anthranilate + 5-Phospho-alpha-D-ribose 1-diphosphate (R01073, EC 2.4.2.18). Catalysed by anthranilate phosphoribosyltransferase: CKR_1172.
(3) N-(5-Phospho-D-ribosyl)anthranilate <=> 1-(2-Carboxyphenylamino)-1-deoxy-D-ribulose 5-phosphate (R03509, EC 5.3.1.24). Catalysed by phosphoribosylanthranilate isomerase: CKR_1174.
(4) 1-(2-Carboxyphenylamino)-1-deoxy-D-ribulose 5-phosphate <=> Indoleglycerol phosphate. 1-(2-Carboxyphenylamino)-1-deoxy-D-ribulose 5-phosphate <=> Indoleglycerol phosphate + CO2 + H2O (R03508, EC 4.1.1.48). Catalysed by indole-3-glycerol phosphate synthase: CKR_1173.
(5) Indoleglycerol phosphate <=> L-Tryptophan. L-Serine + Indoleglycerol phosphate <=> L-Tryptophan + D-Glyceraldehyde 3-phosphate + H2O (R02722, EC 4.2.1.20). Catalysed by tryptophan synthase alpha chain: CKR_1176; tryptophan synthase beta chain: CKR_1175; tryptophan synthase beta chain: CKR_2707.

## Shikimate pathway, phosphoenolpyruvate + erythrose-4P => chorismate (module M00022, partly present)
(1) Phosphoenolpyruvate + D-Erythrose 4-phosphate => 2-Dehydro-3-deoxy-D-arabino-heptonate 7-phosphate. Phosphoenolpyruvate + D-Erythrose 4-phosphate + H2O <=> 2-Dehydro-3-deoxy-D-arabino-heptonate 7-phosphate + Orthophosphate (R01826, EC 2.5.1.54). Catalysed by 3-deoxy-7-phosphoheptulonate synthase: CKR_2586; 3-deoxy-7-phosphoheptulonate synthase: CKR_0701.
(2) 2-Dehydro-3-deoxy-D-arabino-heptonate 7-phosphate => 3-Dehydroquinate. 2-Dehydro-3-deoxy-D-arabino-heptonate 7-phosphate <=> 3-Dehydroquinate + Orthophosphate (R03083, EC 4.2.3.4). Catalysed by 3-dehydroquinate synthase: CKR_0703.
(3) 3-Dehydroquinate <=> 3-Dehydroshikimate. 3-Dehydroquinate <=> 3-Dehydroshikimate + H2O (R03084, EC 4.2.1.10). Catalysed by 3-dehydroquinate dehydratase I: CKR_0911.
(4) 3-Dehydroshikimate <=> Shikimate. Reaction R02413. No gene is listed for this step.
(5) Shikimate => Shikimate 3-phosphate. ATP + Shikimate <=> ADP + Shikimate 3-phosphate (R02412, EC 2.7.1.71). Catalysed by shikimate kinase: CKR_0708.
(6) Shikimate 3-phosphate <=> 5-O-(1-Carboxyvinyl)-3-phosphoshikimate. Phosphoenolpyruvate + Shikimate 3-phosphate <=> Orthophosphate + 5-O-(1-Carboxyvinyl)-3-phosphoshikimate (R03460, EC 2.5.1.19). Catalysed by 3-phosphoshikimate 1-carboxyvinyltransferase: CKR_0704.
(7) 5-O-(1-Carboxyvinyl)-3-phosphoshikimate => Chorismate. 5-O-(1-Carboxyvinyl)-3-phosphoshikimate <=> Chorismate + Orthophosphate (R01714, EC 4.2.3.5). Catalysed by chorismate synthase: CKR_0705.

## Phenylalanine biosynthesis, chorismate => phenylpyruvate => phenylalanine (module M00024, partly present)
(1) Chorismate <=> Prephenate (R01715, EC 5.4.99.5). Catalysed by chorismate mutase: CKR_0771; chorismate mutase / prephenate dehydratase: CKR_0706.
(2) Prephenate => Phenylpyruvate. Prephenate <=> Phenylpyruvate + H2O + CO2 (R01373, EC 4.2.1.51). Catalysed by chorismate mutase / prephenate dehydratase: CKR_0706.
(3) Phenylpyruvate <=> L-Phenylalanine. L-Phenylalanine + 2-Oxoglutarate <=> Phenylpyruvate + L-Glutamate (R00694, EC 2.6.1.1, 2.6.1.9). Catalysed by aspartate aminotransferase: CKR_1346, CKR_1460; histidinol-phosphate aminotransferase: CKR_1192; aspartate aminotransferase: CKR_0802.

## Tyrosine biosynthesis, chorismate => HPP => tyrosine (module M00025, partly present)
(1) Chorismate <=> Prephenate. Reaction R01715 (CKR_0771, CKR_0706), as in step 1 of module M00024.
(2) Prephenate <=> 3-(4-Hydroxyphenyl)pyruvate. Prephenate + NAD+ <=> 3-(4-Hydroxyphenyl)pyruvate + CO2 + NADH + H+ (R01728, EC 1.3.1.12). Catalysed by prephenate dehydrogenase: CKR_0702.
(3) 3-(4-Hydroxyphenyl)pyruvate <=> L-Tyrosine. L-Tyrosine + 2-Oxoglutarate <=> 3-(4-Hydroxyphenyl)pyruvate + L-Glutamate (R00734, EC 2.6.1.1, 2.6.1.9). Catalysed by aspartate aminotransferase: CKR_1346, CKR_1460; histidinol-phosphate aminotransferase: CKR_1192; aspartate aminotransferase: CKR_0802.

## Further reactions
* L-Arogenate => L-Phenylalanine. L-Arogenate <=> L-Phenylalanine + H2O + CO2 (R00691, EC 4.2.1.51). Catalysed by chorismate mutase / prephenate dehydratase: CKR_0706.
* Indoleglycerol phosphate <=> Indole. Indoleglycerol phosphate <=> Indole + D-Glyceraldehyde 3-phosphate (R02340, EC 4.2.1.20). Catalysed by tryptophan synthase alpha chain: CKR_1176; tryptophan synthase beta chain: CKR_1175; tryptophan synthase beta chain: CKR_2707.
* Indole => L-Tryptophan. L-Serine + Indole <=> L-Tryptophan + H2O (R00674, EC 4.2.1.20). Catalysed by tryptophan synthase alpha chain: CKR_1176; tryptophan synthase beta chain: CKR_1175; tryptophan synthase beta chain: CKR_2707.

## Compounds on the reference map, across all species
Phosphoenolpyruvate; L-Tryptophan; L-Phenylalanine; L-Tyrosine; Anthranilate; 5-Phospho-alpha-D-ribose 1-diphosphate; Phenylpyruvate; 3,4-Dihydroxybenzoate; Chorismate; Prephenate; D-Erythrose 4-phosphate; Quinate; D-Fructose 1,6-bisphosphate; L-Aspartate 4-semialdehyde; Indole; Shikimate; 3-Hydroxybenzoate; L-Arogenate; 3-Dehydroquinate; D-Fructose 1-phosphate; 3-(4-Hydroxyphenyl)pyruvate; 5-O-(1-Carboxyvinyl)-3-phosphoshikimate; 1-(2-Carboxyphenylamino)-1-deoxy-D-ribulose 5-phosphate; 3-Dehydroshikimate; Shikimate 3-phosphate; Indoleglycerol phosphate; N-(5-Phospho-D-ribosyl)anthranilate; 2-Dehydro-3-deoxy-D-arabino-heptonate 7-phosphate; 6-Deoxy-5-ketofructose 1-phosphate; 2-Amino-3,7-dideoxy-D-threo-hept-6-ulosonic acid; L-Homophenylalanine; 2-Oxo-4-phenylbutyric acid; 2-Benzylmalic acid; 3-Benzylmalic acid; (4R,5R)-4,5-Dihydroxycyclohexa-1(6),2-diene-1-carboxylate

## Modules complete in this genome
* Tryptophan biosynthesis, chorismate => tryptophan (M00023)

## Related pathways
* Glycolysis / Gluconeogenesis; Pentose phosphate pathway; Ubiquinone and other terpenoid-quinone biosynthesis; Tyrosine metabolism; Phenylalanine metabolism; Benzoate degradation; Tryptophan metabolism; Carbon fixation by Calvin cycle; Folate biosynthesis; Biosynthesis of siderophore group nonribosomal peptides
